One subsystem of reduced_model_ZeLa_P6_Bio144 (LewisLabUCSD/iCHO3K), a genome-scale metabolic model of an organism or community that the file does not name: 75 reactions and 12 genes.

reaction | equation | compartment | EC | gene rule | PMID
alpha-fucosidase, lysosomal | h2o + keratan sulfate i -> l-fucose + keratan sulfate i, degradation product 1 | lysosome | - | Fuca1 | -
glycosylasparaginase, lysosomal | h2o + keratan sulfate i, degradation product 1 -> protein-linked asparagine residue (n-glycosylation site) + keratan sulfate i, degradation product 2 | lysosome | - | Aga | -
endo-beta-N-acetylglucosaminidase, lysosomal | h2o + keratan sulfate i, degradation product 2 -> n-acetyl-d-glucosamine + keratan sulfate i, degradation product 3 | lysosome | - | - | -
sialidase, lysosomal | h2o + keratan sulfate i, degradation product 3 -> n-acetylneuraminate + keratan sulfate i, degradation product 4 | lysosome | - | Ctsa and Glb1 and Galns and Neu1 | -
galactose-6-sulfate sulfatase, lysosomal | h2o + keratan sulfate i, degradation product 4 -> proton + sulfate + keratan sulfate i, degradation product 5 | lysosome | - | Ctsa and Glb1 and Galns and Neu1 | -
beta-galactosidase, lysosomal | 2 h2o + keratan sulfate i, degradation product 5 -> 2 d-galactose + keratan sulfate i, degradation product 6 | lysosome | - | (Ctsa and Glb1 and Galns and Neu1) or (Ctsa and Glb1) | -
Beta-N-Acetylhexosaminidase A, Lysosomal | 3 h2o + keratan sulfate i, degradation product 6 -> 2 n-acetyl-d-glucosamine + proton + sulfate + keratan sulfate i, degradation product 8 | lysosome | - | Hexa or (Hexa and LOC100756663 and LOC100756951 and LOC100766960) | -
beta-galactosidase, lysosomal | h2o + keratan sulfate i, degradation product 8 -> d-galactose + keratan sulfate i, degradation product 9 | lysosome | - | (Ctsa and Glb1 and Galns and Neu1) or (Ctsa and Glb1) | -
Beta-N-Acetylhexosaminidase A, Lysosomal | 2 h2o + keratan sulfate i, degradation product 9 -> n-acetyl-d-glucosamine + proton + keratan sulfate i, degradation product 11 + sulfate | lysosome | - | Hexa or (Hexa and LOC100756663 and LOC100756951 and LOC100766960) | -
beta-galactosidase, lysosomal | h2o + keratan sulfate i, degradation product 11 -> d-galactose + keratan sulfate i, degradation product 12 | lysosome | - | (Ctsa and Glb1 and Galns and Neu1) or (Ctsa and Glb1) | -
Beta-N-Acetylhexosaminidase A, Lysosomal | 2 h2o + keratan sulfate i, degradation product 12 -> n-acetyl-d-glucosamine + proton + sulfate + keratan sulfate i, degradation product 14 | lysosome | - | Hexa or (Hexa and LOC100756663 and LOC100756951 and LOC100766960) | -
beta-galactosidase, lysosomal | h2o + keratan sulfate i, degradation product 14 -> d-galactose + keratan sulfate i, degradation product 15 | lysosome | - | (Ctsa and Glb1 and Galns and Neu1) or (Ctsa and Glb1) | -
Beta-N-Acetylhexosaminidase A, Lysosomal | 2 h2o + keratan sulfate i, degradation product 15 -> n-acetyl-d-glucosamine + proton + sulfate + keratan sulfate i, degradation product 17 | lysosome | - | Hexa or (Hexa and LOC100756663 and LOC100756951 and LOC100766960) | -
beta-galactosidase, lysosomal | h2o + keratan sulfate i, degradation product 17 -> d-galactose + keratan sulfate i, degradation product 18 | lysosome | - | (Ctsa and Glb1 and Galns and Neu1) or (Ctsa and Glb1) | -
Beta-N-Acetylhexosaminidase A, Lysosomal | 2 h2o + keratan sulfate i, degradation product 18 -> n-acetyl-d-glucosamine + proton + sulfate + keratan sulfate i, degradation product 20 | lysosome | - | Hexa or (Hexa and LOC100756663 and LOC100756951 and LOC100766960) | -
beta-galactosidase, lysosomal | h2o + keratan sulfate i, degradation product 20 -> d-galactose + keratan sulfate i, degradation product 21 | lysosome | - | (Ctsa and Glb1 and Galns and Neu1) or (Ctsa and Glb1) | -
Beta-N-Acetylhexosaminidase A, Lysosomal | 2 h2o + keratan sulfate i, degradation product 21 -> n-acetyl-d-glucosamine + proton + sulfate + keratan sulfate i, degradation product 23 | lysosome | - | Hexa or (Hexa and LOC100756663 and LOC100756951 and LOC100766960) | -
beta-galactosidase, lysosomal | h2o + keratan sulfate i, degradation product 23 -> d-galactose + keratan sulfate i, degradation product 24 | lysosome | - | (Ctsa and Glb1 and Galns and Neu1) or (Ctsa and Glb1) | -
Beta-N-Acetylhexosaminidase A, Lysosomal | 2 h2o + keratan sulfate i, degradation product 24 -> n-acetyl-d-glucosamine + proton + sulfate + keratan sulfate i, degradation product 26 | lysosome | - | Hexa or (Hexa and LOC100756663 and LOC100756951 and LOC100766960) | -
beta-galactosidase, lysosomal | h2o + keratan sulfate i, degradation product 26 -> d-galactose + keratan sulfate i, degradation product 27 | lysosome | - | (Ctsa and Glb1 and Galns and Neu1) or (Ctsa and Glb1) | -
Beta-N-Acetylhexosaminidase A, Lysosomal | 2 h2o + keratan sulfate i, degradation product 27 -> n-acetyl-d-glucosamine + proton + sulfate + keratan sulfate i, degradation product 29 | lysosome | - | Hexa or (Hexa and LOC100756663 and LOC100756951 and LOC100766960) | -
beta-galactosidase, lysosomal | h2o + keratan sulfate i, degradation product 29 -> d-galactose + keratan sulfate i, degradation product 30 | lysosome | - | (Ctsa and Glb1 and Galns and Neu1) or (Ctsa and Glb1) | -
Beta-N-Acetylhexosaminidase A, Lysosomal | 2 h2o + keratan sulfate i, degradation product 30 -> n-acetyl-d-glucosamine + proton + sulfate + keratan sulfate i, degradation product 32 | lysosome | - | Hexa or (Hexa and LOC100756663 and LOC100756951 and LOC100766960) | -
beta-galactosidase, lysosomal | h2o + keratan sulfate i, degradation product 32 -> d-galactose + keratan sulfate i, degradation product 33 | lysosome | - | (Ctsa and Glb1 and Galns and Neu1) or (Ctsa and Glb1) | -
Beta-N-Acetylhexosaminidase A, Lysosomal | 2 h2o + keratan sulfate i, degradation product 33 -> n-acetyl-d-glucosamine + proton + sulfate + keratan sulfate i, degradation product 35 | lysosome | - | Hexa or (Hexa and LOC100756663 and LOC100756951 and LOC100766960) | -
beta-galactosidase, lysosomal | h2o + keratan sulfate i, degradation product 35 -> d-galactose + keratan sulfate i, degradation product 36 | lysosome | - | (Ctsa and Glb1 and Galns and Neu1) or (Ctsa and Glb1) | -
Beta-N-Acetylhexosaminidase A, Lysosomal | 2 h2o + keratan sulfate i, degradation product 36 -> n-acetyl-d-glucosamine + proton + sulfate + keratan sulfate i, degradation product 38 | lysosome | - | Hexa or (Hexa and LOC100756663 and LOC100756951 and LOC100766960) | -
beta-galactosidase, lysosomal | h2o + keratan sulfate i, degradation product 38 -> d-galactose + keratan sulfate i, degradation product 39 | lysosome | - | (Ctsa and Glb1 and Galns and Neu1) or (Ctsa and Glb1) | -
beta-N-acetylhexosaminidase, lysosomal | h2o + keratan sulfate i, degradation product 39 -> n-acetyl-d-glucosamine + keratan sulfate i, degradation product 40 | lysosome | - | (Hexa and (LOC100756663 or LOC100756951 or LOC100766960)) or Hexa or LOC100756663 or LOC100756951 or LOC100766960 | -
beta-galactosidase, lysosomal | h2o + keratan sulfate i, degradation product 40 -> d-galactose + keratan sulfate i, degradation product 41 | lysosome | - | (Ctsa and Glb1 and Galns and Neu1) or (Ctsa and Glb1) | -
beta-N-acetylhexosaminidase, lysosomal | h2o + keratan sulfate i, degradation product 41 -> n-acetyl-d-glucosamine + (alpha-d-mannosyl)2-beta-d-mannosyl-n-acetylglucosamine | lysosome | - | (Hexa and (LOC100756663 or LOC100756951 or LOC100766960)) or Hexa or LOC100756663 or LOC100756951 or LOC100766960 | -
galactose-6-sulfate sulfatase, lysosomal | h2o + keratan sulfate ii (core 2-linked), degradation product 1 <-> proton + sulfate + keratan sulfate ii (core 2-linked), degradation product 2 | lysosome | - | Ctsa and Glb1 and Galns and Neu1 | -
beta-galactosidase, lysosomal | 2 h2o + keratan sulfate ii (core 2-linked), degradation product 2 -> 2 d-galactose + keratan sulfate ii (core 2-linked), degradation product 3 | lysosome | - | (Ctsa and Glb1 and Galns and Neu1) or (Ctsa and Glb1) | -
Beta-N-Acetylhexosaminidase A, Lysosomal | 2 h2o + keratan sulfate ii (core 2-linked), degradation product 3 -> n-acetyl-d-glucosamine + proton + sulfate + keratan sulfate ii (core 2-linked), degradation product 5 | lysosome | - | Hexa or (Hexa and LOC100756663 and LOC100756951 and LOC100766960) | -
beta-galactosidase, lysosomal | h2o + keratan sulfate ii (core 2-linked), degradation product 5 -> d-galactose + keratan sulfate ii (core 2-linked), degradation product 6 | lysosome | - | (Ctsa and Glb1 and Galns and Neu1) or (Ctsa and Glb1) | -
Beta-N-Acetylhexosaminidase A, Lysosomal | 2 h2o + keratan sulfate ii (core 2-linked), degradation product 6 -> n-acetyl-d-glucosamine + proton + sulfate + keratan sulfate ii (core 2-linked), degradation product 8 | lysosome | - | Hexa or (Hexa and LOC100756663 and LOC100756951 and LOC100766960) | -
beta-galactosidase, lysosomal | h2o + keratan sulfate ii (core 2-linked), degradation product 8 -> d-galactose + keratan sulfate ii (core 2-linked), degradation product 9 | lysosome | - | (Ctsa and Glb1 and Galns and Neu1) or (Ctsa and Glb1) | -
beta-N-acetylhexosaminidase, lysosomal | h2o + keratan sulfate ii (core 2-linked), degradation product 9 -> n-acetyl-d-glucosamine + f1alpha | lysosome | - | (Hexa and (LOC100756663 or LOC100756951 or LOC100766960)) or Hexa or LOC100756663 or LOC100756951 or LOC100766960 | -
beta-galactosidase, lysosomal | h2o + f1alpha -> d-galactose + core6 g | lysosome | - | (Ctsa and Glb1 and Galns and Neu1) or (Ctsa and Glb1) | -
N-acetylglucosaminidase, lysosomal | h2o + core6 g -> n-acetyl-d-glucosamine + tn antigen g | lysosome | - | - | -
Alpha-N-Acetylgalactosaminidase | proton + tn antigen g + udp c9h11n2o12p2 -> protein-linked serine residue (glycosaminoglycan attachment site) + udp-n-acetyl-d-galactosamine | lysosome | - | Naga | -
N-acetylgalactosaminidase, alpha- | proton + tn antigen g + udp c9h11n2o12p2 -> udp-n-acetyl-d-galactosamine + protein-linked serine or threonine residue (o-glycosylation site) | lysosome | - | Naga | -
N-acetylglucosamine-6-sulfatase, lysosomal | h2o + keratan sulfate ii (core 2-linked), degradation product 3 <-> proton + sulfate + keratan sulfate ii (core 2-linked), degradation product 4 | lysosome | - | Gns | -
beta-N-acetylhexosaminidase, lysosomal | h2o + keratan sulfate ii (core 2-linked), degradation product 4 -> n-acetyl-d-glucosamine + keratan sulfate ii (core 2-linked), degradation product 5 | lysosome | - | (Hexa and (LOC100756663 or LOC100756951 or LOC100766960)) or Hexa or LOC100756663 or LOC100756951 or LOC100766960 | -
N-acetylglucosamine-6-sulfatase, lysosomal | h2o + keratan sulfate ii (core 2-linked), degradation product 6 <-> proton + sulfate + keratan sulfate ii (core 2-linked), degradation product 7 | lysosome | - | Gns | -
beta-N-acetylhexosaminidase, lysosomal | h2o + keratan sulfate ii (core 2-linked), degradation product 7 -> n-acetyl-d-glucosamine + keratan sulfate ii (core 2-linked), degradation product 8 | lysosome | - | (Hexa and (LOC100756663 or LOC100756951 or LOC100766960)) or Hexa or LOC100756663 or LOC100756951 or LOC100766960 | -
galactose-6-sulfate sulfatase, lysosomal | h2o + keratan sulfate ii (core 4-linked), degradation product 1 <-> proton + sulfate + keratan sulfate ii (core 4-linked), degradation product 2 | lysosome | - | Ctsa and Glb1 and Galns and Neu1 | -
beta-galactosidase, lysosomal | 2 h2o + keratan sulfate ii (core 4-linked), degradation product 2 -> 2 d-galactose + keratan sulfate ii (core 4-linked), degradation product 3 | lysosome | - | (Ctsa and Glb1 and Galns and Neu1) or (Ctsa and Glb1) | -
Beta-N-Acetylhexosaminidase A, Lysosomal | 3 h2o + keratan sulfate ii (core 4-linked), degradation product 3 -> 2 n-acetyl-d-glucosamine + proton + sulfate + keratan sulfate ii (core 2-linked), degradation product 5 | lysosome | - | Hexa or (Hexa and LOC100756663 and LOC100756951 and LOC100766960) | -
N-acetylglucosamine-6-sulfatase, lysosomal | h2o + keratan sulfate ii (core 4-linked), degradation product 3 <-> proton + sulfate + keratan sulfate ii (core 4-linked), degradation product 4 | lysosome | - | Gns | -
beta-N-acetylhexosaminidase, lysosomal | 2 h2o + keratan sulfate ii (core 4-linked), degradation product 4 -> 2 n-acetyl-d-glucosamine + keratan sulfate ii (core 2-linked), degradation product 5 | lysosome | - | (Hexa and (LOC100756663 or LOC100756951 or LOC100766960)) or Hexa or LOC100756663 or LOC100756951 or LOC100766960 | -
N-acetylglucosamine-6-sulfatase, lysosomal | h2o + keratan sulfate i, degradation product 36 -> proton + sulfate + keratan sulfate i, degradation product 37 | lysosome | - | Gns | -
beta-N-acetylhexosaminidase, lysosomal | h2o + keratan sulfate i, degradation product 37 -> n-acetyl-d-glucosamine + keratan sulfate i, degradation product 38 | lysosome | - | (Hexa and (LOC100756663 or LOC100756951 or LOC100766960)) or Hexa or LOC100756663 or LOC100756951 or LOC100766960 | -
N-acetylglucosamine-6-sulfatase, lysosomal | h2o + keratan sulfate i, degradation product 33 -> proton + sulfate + keratan sulfate i, degradation product 34 | lysosome | - | Gns | -
beta-N-acetylhexosaminidase, lysosomal | h2o + keratan sulfate i, degradation product 34 -> n-acetyl-d-glucosamine + keratan sulfate i, degradation product 35 | lysosome | - | (Hexa and (LOC100756663 or LOC100756951 or LOC100766960)) or Hexa or LOC100756663 or LOC100756951 or LOC100766960 | -
N-acetylglucosamine-6-sulfatase, lysosomal | h2o + keratan sulfate i, degradation product 30 -> proton + sulfate + keratan sulfate i, degradation product 31 | lysosome | - | Gns | -
beta-N-acetylhexosaminidase, lysosomal | h2o + keratan sulfate i, degradation product 31 -> n-acetyl-d-glucosamine + keratan sulfate i, degradation product 32 | lysosome | - | (Hexa and (LOC100756663 or LOC100756951 or LOC100766960)) or Hexa or LOC100756663 or LOC100756951 or LOC100766960 | -
N-acetylglucosamine-6-sulfatase, lysosomal | h2o + keratan sulfate i, degradation product 27 -> proton + sulfate + keratan sulfate i, degradation product 28 | lysosome | - | Gns | -
beta-N-acetylhexosaminidase, lysosomal | h2o + keratan sulfate i, degradation product 28 -> n-acetyl-d-glucosamine + keratan sulfate i, degradation product 29 | lysosome | - | (Hexa and (LOC100756663 or LOC100756951 or LOC100766960)) or Hexa or LOC100756663 or LOC100756951 or LOC100766960 | -
N-acetylglucosamine-6-sulfatase, lysosomal | h2o + keratan sulfate i, degradation product 24 -> proton + sulfate + keratan sulfate i, degradation product 25 | lysosome | - | Gns | -
beta-N-acetylhexosaminidase, lysosomal | h2o + keratan sulfate i, degradation product 25 -> n-acetyl-d-glucosamine + keratan sulfate i, degradation product 26 | lysosome | - | (Hexa and (LOC100756663 or LOC100756951 or LOC100766960)) or Hexa or LOC100756663 or LOC100756951 or LOC100766960 | -
N-acetylglucosamine-6-sulfatase, lysosomal | h2o + keratan sulfate i, degradation product 21 -> proton + sulfate + keratan sulfate i, degradation product 22 | lysosome | - | Gns | -
beta-N-acetylhexosaminidase, lysosomal | h2o + keratan sulfate i, degradation product 22 -> n-acetyl-d-glucosamine + keratan sulfate i, degradation product 23 | lysosome | - | (Hexa and (LOC100756663 or LOC100756951 or LOC100766960)) or Hexa or LOC100756663 or LOC100756951 or LOC100766960 | -
N-acetylglucosamine-6-sulfatase, lysosomal | h2o + keratan sulfate i, degradation product 18 -> proton + sulfate + keratan sulfate i, degradation product 19 | lysosome | - | Gns | -
beta-N-acetylhexosaminidase, lysosomal | h2o + keratan sulfate i, degradation product 19 -> n-acetyl-d-glucosamine + keratan sulfate i, degradation product 20 | lysosome | - | (Hexa and (LOC100756663 or LOC100756951 or LOC100766960)) or Hexa or LOC100756663 or LOC100756951 or LOC100766960 | -
N-acetylglucosamine-6-sulfatase, lysosomal | h2o + keratan sulfate i, degradation product 15 -> proton + sulfate + keratan sulfate i, degradation product 16 | lysosome | - | Gns | -
beta-N-acetylhexosaminidase, lysosomal | h2o + keratan sulfate i, degradation product 16 -> n-acetyl-d-glucosamine + keratan sulfate i, degradation product 17 | lysosome | - | (Hexa and (LOC100756663 or LOC100756951 or LOC100766960)) or Hexa or LOC100756663 or LOC100756951 or LOC100766960 | -
N-acetylglucosamine-6-sulfatase, lysosomal | h2o + keratan sulfate i, degradation product 12 -> proton + sulfate + keratan sulfate i, degradation product 13 | lysosome | - | Gns | -
beta-N-acetylhexosaminidase, lysosomal | h2o + keratan sulfate i, degradation product 13 -> n-acetyl-d-glucosamine + keratan sulfate i, degradation product 14 | lysosome | - | (Hexa and (LOC100756663 or LOC100756951 or LOC100766960)) or Hexa or LOC100756663 or LOC100756951 or LOC100766960 | -
N-acetylglucosamine-6-sulfatase, lysosomal | h2o + keratan sulfate i, degradation product 9 -> proton + sulfate + keratan sulfate i, degradation product 10 | lysosome | - | Gns | -
beta-N-acetylhexosaminidase, lysosomal | h2o + keratan sulfate i, degradation product 10 -> n-acetyl-d-glucosamine + keratan sulfate i, degradation product 11 | lysosome | - | (Hexa and (LOC100756663 or LOC100756951 or LOC100766960)) or Hexa or LOC100756663 or LOC100756951 or LOC100766960 | -
N-acetylglucosamine-6-sulfatase, lysosomal | h2o + keratan sulfate i, degradation product 6 -> proton + sulfate + keratan sulfate i, degradation product 7 | lysosome | - | Gns | -
beta-N-acetylhexosaminidase, lysosomal | 2 h2o + keratan sulfate i, degradation product 7 -> 2 n-acetyl-d-glucosamine + keratan sulfate i, degradation product 8 | lysosome | - | (Hexa and (LOC100756663 or LOC100756951 or LOC100766960)) or Hexa or LOC100756663 or LOC100756951 or LOC100766960 | -
sialidase, lysosomal | h2o + keratan sulfate ii (core 2-linked) -> n-acetylneuraminate + keratan sulfate ii (core 2-linked), degradation product 1 | lysosome | - | Ctsa and Glb1 and Galns and Neu1 | -
sialidase, lysosomal | h2o + keratan sulfate ii (core 4-linked) -> n-acetylneuraminate + keratan sulfate ii (core 4-linked), degradation product 1 | lysosome | - | Ctsa and Glb1 and Galns and Neu1 | -

Genes: Naga, Hexa, LOC100756663, LOC100756951, LOC100766960, Fuca1, Ctsa, Glb1, Galns, Neu1, Aga, Gns

Subsystem: KERATAN SULFATE METABOLISM